One subsystem of KBase model GCF_000318015.1, a genome-scale metabolic model of Bordetella bronchiseptica 253: 5 reactions and 3 genes.
The model file names no subsystems; reactions are grouped by the subsystem or pathway that their identifiers have in BiGG, VMH, KEGG or MetaCyc, so a group may be only a fragment of its pathway.

- H2O + Maltose => 2 D-Glucose in the cytosol. maltose glucohydrolase (EC 3.2.1.20), encoded by BN112_4243.
- Maltose + Maltotetraose <=> D-Glucose + Maltopentaose in the cytosol. Amylomaltase (maltotetraose) (EC 2.4.1.25, 2.4.1.8, 3.2.1.20), encoded by BN112_0669.
- Maltose + Maltopentaose <=> D-Glucose + Maltohexaose in the cytosol. Amylomaltase (maltopentaose) (EC 2.4.1.25, 2.4.1.8, 3.2.1.20), encoded by BN112_0669.
- Maltose + Amylotriose <=> D-Glucose + Maltotetraose in the cytosol. Amylomaltase (maltotriose) (EC 2.4.1.25, 2.4.1.8, 3.2.1.20), encoded by BN112_0669.
- Maltose <=> TRHL in the cytosol. Maltose alpha-D-glucosylmutase (EC 5.4.99.16), encoded by BN112_0665.

Genes: BN112_4243, BN112_0669, BN112_0665

Subsystem: Starch and sucrose metabolism